One subsystem of PlantCoreMetabolism v1.3.0 (sshameer/Sorghum), a genome-scale metabolic model of Zea mays: 7 reactions and 87 genes.

1. NADH-DEHYDROG-A-RXN:NADH dehydrogenase (ubiquinone), EC 1.6.5.3
   NADH [mitochondrion] + 5 H+ [mitochondrion] + UBIQUINONE [mitochondrion innermembrane interacting with cristal space] -> UBIQUINOL [mitochondrion innermembrane interacting with cristal space] + 4 H+ [mitochondrial intermembrane space] + NAD [mitochondrion]
   Genes: GRMZM5G876106 or Zm00001d022324 or Zm00001d020930 or GRMZM5G800096 or Zm00001d033753 or Zm00001d018479 or Zm00001d008215 or GRMZM5G839924 or GRMZM5G854065 or Zm00001d033531 or Zm00001d025423 or GRMZM5G897755 or Zm00001d022341 or Zm00001d043224 or Zm00001d027389 or Zm00001d038658 or Zm00001d031975 or GRMZM5G856027 or Zm00001d007048 or GRMZM5G834128 or Zm00001d038441 or Zm00001d011845 or Zm00001d046260 or Zm00001d027493 or Zm00001d014428 or Zm00001d050384 or Zm00001d042061 or Zm00001d048204 or Zm00001d047441 or GRMZM5G800101 or Zm00001d012469 or GRMZM5G874448 or GRMZM5G810298 or Zm00001d012599 or Zm00001d031431 or Zm00001d021958 or Zm00001d013156 or Zm00001d016566 or Zm00001d028918 or Zm00001d011732 or GRMZM5G851708 or Zm00001d040819 or Zm00001d019605 or Zm00001d040515 or Zm00001d012742 or Zm00001d006421 or Zm00001d035824 or Zm00001d034244 or Zm00001d031940 or Zm00001d038508 or Zm00001d043619 or GRMZM5G804358 or GRMZM5G864407 or Zm00001d043620 or Zm00001d028181 or Zm00001d030138 or Zm00001d006714 or Zm00001d046083 or GRMZM5G876913 or Zm00001d013424 or Zm00001d021536 or Zm00001d033530 or GRMZM5G800980 or Zm00001d012741 or GRMZM5G887911 or GRMZM5G866223 or Zm00001d016705

2. NADH-DEHYDROG-A-RXN:NADH dehydrogenase (ubiquinone), EC 1.6.5.3
   NADH [mitochondrion] + 5 H+ [mitochondrion] + UBIQUINONE [mitochondrion innermembrane interacting with inter membrane space] -> 4 H+ [cytoplasm] + UBIQUINOL [mitochondrion innermembrane interacting with inter membrane space] + NAD [mitochondrion]
   Genes: GRMZM5G876106 or Zm00001d022324 or Zm00001d020930 or GRMZM5G800096 or Zm00001d033753 or Zm00001d018479 or Zm00001d008215 or GRMZM5G839924 or GRMZM5G854065 or Zm00001d033531 or Zm00001d025423 or GRMZM5G897755 or Zm00001d022341 or Zm00001d043224 or Zm00001d027389 or Zm00001d038658 or Zm00001d031975 or GRMZM5G856027 or Zm00001d007048 or GRMZM5G834128 or Zm00001d038441 or Zm00001d011845 or Zm00001d046260 or Zm00001d027493 or Zm00001d014428 or Zm00001d050384 or Zm00001d042061 or Zm00001d048204 or Zm00001d047441 or GRMZM5G800101 or Zm00001d012469 or GRMZM5G874448 or GRMZM5G810298 or Zm00001d012599 or Zm00001d031431 or Zm00001d021958 or Zm00001d013156 or Zm00001d016566 or Zm00001d028918 or Zm00001d011732 or GRMZM5G851708 or Zm00001d040819 or Zm00001d019605 or Zm00001d040515 or Zm00001d012742 or Zm00001d006421 or Zm00001d035824 or Zm00001d034244 or Zm00001d031940 or Zm00001d038508 or Zm00001d043619 or GRMZM5G804358 or GRMZM5G864407 or Zm00001d043620 or Zm00001d028181 or Zm00001d030138 or Zm00001d006714 or Zm00001d046083 or GRMZM5G876913 or Zm00001d013424 or Zm00001d021536 or Zm00001d033530 or GRMZM5G800980 or Zm00001d012741 or GRMZM5G887911 or GRMZM5G866223 or Zm00001d016705

3. SUCCINATE-DEHYDROGENASE-UBIQUINONE-RXN:Succinate dehydrogenase (ubiquinone), EC 1.3.5.1
   UBIQUINONE [mitochondrion innermembrane interacting with cristal space] + Succinate [mitochondrion] -> UBIQUINOL [mitochondrion innermembrane interacting with cristal space] + Fumarate [mitochondrion]
   Genes: Zm00001d008855 or Zm00001d045520 or Zm00001d049691 or Zm00001d010491 or Zm00001d005695 or Zm00001d038435 or Zm00001d032588 or Zm00001d025385 or Zm00001d037899 or Zm00001d013526 or Zm00001d013966 or Zm00001d035054 or Zm00001d033554 or Zm00001d020354

4. SUCCINATE-DEHYDROGENASE-UBIQUINONE-RXN:Succinate dehydrogenase (ubiquinone), EC 1.3.5.1
   UBIQUINONE [mitochondrion innermembrane interacting with inter membrane space] + Succinate [mitochondrion] -> Fumarate [mitochondrion] + UBIQUINOL [mitochondrion innermembrane interacting with inter membrane space]
   Genes: Zm00001d008855 or Zm00001d045520 or Zm00001d049691 or Zm00001d010491 or Zm00001d005695 or Zm00001d038435 or Zm00001d032588 or Zm00001d025385 or Zm00001d037899 or Zm00001d013526 or Zm00001d013966 or Zm00001d035054 or Zm00001d033554 or Zm00001d020354

5. RXN-6883:NIL
   2 Oxidized_Ferroproteins [mitochondrion] + UBIQUINOL [mitochondrion innermembrane interacting with cristal space] -> 2 Reduced_Ferroproteins [mitochondrion] + UBIQUINONE [mitochondrion innermembrane interacting with cristal space] + 2 H+ [mitochondrion]
   Genes: Zm00001d002434 or Zm00001d001908 or Zm00001d002435 or Zm00001d017727 or Zm00001d002436 or Zm00001d001909

6. RXN-6884:NIL
   4 Reduced_Ferroproteins + 4 H+ + OXYGEN-MOLECULE -> 4 Oxidized_Ferroproteins + 2 H2O  (mitochondrion)

7. RXN-6883:NIL
   2 Oxidized_Ferroproteins [mitochondrion] + UBIQUINOL [mitochondrion innermembrane interacting with inter membrane space] -> 2 H+ [mitochondrion] + UBIQUINONE [mitochondrion innermembrane interacting with inter membrane space] + 2 Reduced_Ferroproteins [mitochondrion]
   Genes: Zm00001d002434 or Zm00001d001908 or Zm00001d002435 or Zm00001d017727 or Zm00001d002436 or Zm00001d001909

Subsystem: aerobicrespiration--electrondonorIII